One subsystem of BiGGr 562_58145, a genome-scale metabolic model of Escherichia coli (genome 562.58145): 14 reactions and 27 genes.
The model file names no subsystems; reactions are grouped by the subsystem or pathway that their identifiers have in BiGG, VMH, KEGG or MetaCyc, so a group may be only a fragment of its pathway.

1. Sulfate adenyltransferase, EC 2.7.7.4
   ATP(4-) + GTP(4-) + H2O + sulfate => 5'-adenylyl sulfate(2-) + GDP(3-) + phosphate + diphosphate(3-)  (cytosol)
   Genes: AMKPPNLM_01125 and AMKPPNLM_01126

2. adenylyl-sulfate kinase, EC 2.7.1.25
   5'-adenylyl sulfate(2-) + ATP(4-) => ADP(3-) + hydron + 3'-phosphonato-5'-adenylyl sulfate(4-)  (cytosol)
   Genes: AMKPPNLM_01127

3. sulfite reductase (NADPH2), EC 1.8.1.2
   5 hydron + 3 NADPH(4-) + sulfite => 3 H2O + hydrogen sulfide + 3 NADP(3-)  (cytosol)
   Genes: AMKPPNLM_01113 and AMKPPNLM_01114

4. cysteine synthase, EC 2.5.1.47, 2.5.1.65
   O-acetyl-L-serine + hydrogen sulfide => acetate + L-cysteine zwitterion + hydron  (cytosol)
   Genes: AMKPPNLM_01426 or AMKPPNLM_01432

5. Cysteine Desulfhydrase, EC 4.4.1.1, 4.4.1.28, 4.4.1.8
   L-cysteine zwitterion + H2O => hydrogen sulfide + ammonium + pyruvate  (cytosol)
   Genes: AMKPPNLM_00754 or AMKPPNLM_04831

6. cysteine transaminase irreversible, EC 2.6.1.1, 2.6.1.3
   2-oxoglutarate(2-) + L-cysteine zwitterion => L-glutamate(1-) + 3-mercaptopyruvate  (cytosol)
   Genes: AMKPPNLM_02996

7. 3-mercaptopyruvate sulfurtransferase, EC 2.8.1.2
   hydrogen cyanide + 3-mercaptopyruvate => hydron + pyruvate + thiocyanate  (cytosol)
   Genes: AMKPPNLM_01327

8. L-cysteine sulfinic acid desulfurase, EC 4.1.1.12, 4.4.1.1
   3-sulfinato-L-alaninate(2-) + 2 hydron => L-alanine + sulfur dioxide  (cytosol)
   Genes: AMKPPNLM_01067 or AMKPPNLM_02175

9. Phosphoadenylyl-sulfate reductase (thioredoxin)
   Reduced thioredoxin + 3'-phosphonato-5'-adenylyl sulfate(4-) => Oxidized thioredoxin + 2 hydron + adenosine 3',5'-bismonophosphate(4-) + sulfite  (cytosol)
   Genes: (AMKPPNLM_01266 and AMKPPNLM_01115) or (AMKPPNLM_04762 and AMKPPNLM_01115)

10. 3',5'-bisphosphate nucleotidase, EC 3.1.3.7, 3.1.3.97
   H2O + adenosine 3',5'-bismonophosphate(4-) => adenosine 5'-monophosphate(2-) + phosphate  (cytosol)
   Genes: AMKPPNLM_04148

11. Phosphoadenylyl-sulfate reductase (glutaredoxin)
   Glutaredoxin (reduced) + 3'-phosphonato-5'-adenylyl sulfate(4-) => Glutaredoxin (oxidized) + 2 hydron + adenosine 3',5'-bismonophosphate(4-) + sulfite  (cytosol)
   Genes: (AMKPPNLM_00111 and AMKPPNLM_01115) or (AMKPPNLM_03077 and AMKPPNLM_01115) or (AMKPPNLM_02871 and AMKPPNLM_01115) or (AMKPPNLM_02202 and AMKPPNLM_01115)

12. serine O-acetyltransferase, EC 2.3.1.30
   acetyl-CoA(4-) + L-serine <=> O-acetyl-L-serine + coenzyme A(4-)  (cytosol)
   Genes: AMKPPNLM_00114

13. alanyl aminopeptidase (cys-gly), EC 3.4.11.1, 3.4.11.2, 3.4.11.23
   L-cysteinylglycine zwitterion + H2O => L-cysteine zwitterion + glycine  (cytosol)
   Genes: AMKPPNLM_02992 or AMKPPNLM_04108 or AMKPPNLM_01325 or AMKPPNLM_03681

14. D-cysteine desulfhydrase, EC 4.4.1.15
   D-cysteine zwitterion + H2O => hydrogen sulfide + ammonium + pyruvate  (cytosol)
   Genes: AMKPPNLM_01926

Genes: AMKPPNLM_00754, AMKPPNLM_04831, AMKPPNLM_01125, AMKPPNLM_01126, AMKPPNLM_00114, AMKPPNLM_01426, AMKPPNLM_01432, AMKPPNLM_04148, AMKPPNLM_01266, AMKPPNLM_01115, AMKPPNLM_04762, AMKPPNLM_01113, AMKPPNLM_01114, AMKPPNLM_01127, AMKPPNLM_01327, AMKPPNLM_02992, AMKPPNLM_04108, AMKPPNLM_01325, AMKPPNLM_03681, AMKPPNLM_00111, AMKPPNLM_03077, AMKPPNLM_02871, AMKPPNLM_02202, AMKPPNLM_01067, AMKPPNLM_02175, AMKPPNLM_01926, AMKPPNLM_02996

Subsystem: Cysteine Metabolism